Histidine metabolism in Staphylococcus aureus M0239
Subsystem of AGORA2 Staphylococcus aureus M0239, a genome-scale metabolic model of Staphylococcus aureus M0239, version 2.01. It holds 17 reactions and 17 genes.

1. ATP phosphoribosyltransferase, EC 2.4.2.17
   ATP + 5-Phospho-alpha-D-ribose 1-diphosphate → Diphosphate + 1-(5-Phosphoribosyl)-ATP  (cytosol)
   Genes: 1157018.3.2030_1.peg or 1157018.3.2031_2.peg

2. phosphoribosyl-ATP pyrophosphatase, EC 3.6.1.31
   Water + 1-(5-Phosphoribosyl)-ATP → proton + Diphosphate + 1-(5-Phosphoribosyl)-AMP  (cytosol)
   Genes: 1157018.3.2023_5_4.peg

3. phosphoribosyl-AMP cyclohydrolase, EC 3.5.4.19
   Water + 1-(5-Phosphoribosyl)-AMP → 1-(5-Phosphoribosyl)-5-[(5-phosphoribosylamino)methylideneamino]imidazole-4-carboxamide  (cytosol)
   Genes: 1157018.3.2023_5_4.peg

4. 1-(5-phosphoribosyl)-5-[(5-phosphoribosylamino)methylideneamino)imidazole-4-carboxamide isomerase, EC 5.3.1.16
   1-(5-Phosphoribosyl)-5-[(5-phosphoribosylamino)methylideneamino]imidazole-4-carboxamide ⇌ 5-[(5-phospho-1-deoxyribulos-1-ylamino)methylideneamino]-1-(5-phosphoribosyl)imidazole-4-carboxamide  (cytosol)
   Genes: 1157018.3.2025_6.peg

5. Imidazole-glycerol-3-phosphate synthase, EC 2.4.2.-
   L-glutamine + 5-[(5-phospho-1-deoxyribulos-1-ylamino)methylideneamino]-1-(5-phosphoribosyl)imidazole-4-carboxamide → 5-Amino-1-(5-Phospho-D-ribosyl)imidazole-4-carboxamide + D-erythro-1-(Imidazol-4-yl)glycerol 3-phosphate + L-glutamate + proton  (cytosol)
   Genes: 1157018.3.2026_7.peg

6. imidazoleglycerol-phosphate dehydratase, EC 4.2.1.19
   D-erythro-1-(Imidazol-4-yl)glycerol 3-phosphate → Water + 3-(Imidazol-4-yl)-2-oxopropyl phosphate  (cytosol)
   Genes: 1157018.3.2027_8.peg

7. Histidinol-phosphate aminotransferase (EC 2.6.1.9)
   2-Oxoglutarate + L-Histidinol phosphate ⇌ L-glutamate + 3-(Imidazol-4-yl)-2-oxopropyl phosphate  (cytosol)
   Genes: SY7_RS14195 and SY7_RS05075

8. histidinol-phosphatase, EC 3.1.3.15
   Water + L-Histidinol phosphate → L-Histidinol + hydrogenphosphate  (cytosol)

9. histidinol dehydrogenase, EC 1.1.1.23
   Water + L-Histidinol + 2 Nicotinamide adenine dinucleotide → 3 proton + L-histidine + 2 Nicotinamide adenine dinucleotide - reduced  (cytosol)
   Genes: 1157018.3.2029_15.peg

10. Histidase, EC 4.3.1.3
   L-histidine → Ammonium + Urocanate  (cytosol)
   Genes: SY7_RS14430

11. Urocanase, EC 4.2.1.49
   Water + Urocanate → 4-Imidazolone-5-propanoate  (cytosol)
   Genes: SY7_RS12535

12. Imidazolonepropionase, EC 3.5.2.7
   4-Imidazolone-5-propanoate + Water → N-Formimidoyl-L-glutamate + proton  (cytosol)
   Genes: SY7_RS12530

13. formimidoylglutamase, EC 3.5.3.8
   N-Formimidoyl-L-glutamate + Water + proton → Formamide + L-glutamate  (cytosol)
   Genes: SY7_RS12545

14. L-histidinol:NAD+ oxidoreductase
   L-Histidinol + Nicotinamide adenine dinucleotide ⇌ proton + L-Histidinal + Nicotinamide adenine dinucleotide - reduced  (cytosol)
   Genes: SY7_RS14200

15. L-histidinal:NAD+ oxidoreductase
   Water + L-Histidinal + Nicotinamide adenine dinucleotide → 2 proton + L-histidine + Nicotinamide adenine dinucleotide - reduced  (cytosol)
   Genes: SY7_RS14200

16. Imidazole Acetaldeyde Dehydrogenase, EC 1.2.1.3
   Water + imidazole-4-acetaldehyde + Nicotinamide adenine dinucleotide → 2 proton + imidazol-4-ylacetate + Nicotinamide adenine dinucleotide - reduced  (cytosol)
   Genes: SY7_RS10595 or SY7_RS11530

17. iad[c] amidohydrolase, EC 3.5.1.4
   Water + Indole-3-acetamide → indole-3-acetate + Ammonium  (cytosol)
   Genes: SY7_RS11075

Genes: 1157018.3.2030_1.peg, 1157018.3.2031_2.peg, SY7_RS12545, SY7_RS14430, 1157018.3.2029_15.peg, SY7_RS14200, SY7_RS14195, SY7_RS05075, 1157018.3.2026_7.peg, 1157018.3.2027_8.peg, SY7_RS10595, SY7_RS11530, SY7_RS11075, SY7_RS12530, 1157018.3.2023_5_4.peg, 1157018.3.2025_6.peg, SY7_RS12535